# Degradation of aromatic compounds - Aeromonas sp. 2692-1
KEGG pathway aej01220
Organism: Aeromonas sp. 2692-1 (Prokaryotes > Bacteria > other Gammaproteobacteria > Aeromonas)
Projected from a reference pathway through KEGG orthologs, so not all of it need apply to this organism.
Class: Pathway map

Reactions:
* Acetaldehyde => Acetyl-CoA. Acetaldehyde + CoA + NAD+ <=> Acetyl-CoA + NADH + H+ (R00228, EC 1.2.1.10). Catalysed by acetaldehyde dehydrogenase / alcohol dehydrogenase: adhE (E5E97_18400).
* 2-Oxo-2,3-dihydrofuran-5-acetate => 3-Oxoadipate. 2-Oxo-2,3-dihydrofuran-5-acetate + H2O <=> 3-Oxoadipate (R02991, EC 3.1.1.24). Catalysed by 3-oxoadipate enol-lactonase: E5E97_13085.
* Phenol => 4-Hydroxybenzoate. 4-Hydroxybenzoate <=> Phenol + CO2 (R01238, EC 4.1.1.61). Catalysed by flavin prenyltransferase: E5E97_00160.
* 1-Hydroxymethylnaphthalene => 1-Naphthaldehyde. 1-Hydroxymethylnaphthalene + NAD+ <=> 1-Naphthaldehyde + NADH + H+ (R06917, EC 1.1.1.1). Catalysed by S-(hydroxymethyl)glutathione dehydrogenase / alcohol dehydrogenase: E5E97_05275; acetaldehyde dehydrogenase / alcohol dehydrogenase: adhE; alcohol dehydrogenase: yiaY (E5E97_12380).
* (2-Naphthyl)methanol => 2-Naphthaldehyde. (2-Naphthyl)methanol + NAD+ <=> 2-Naphthaldehyde + NADH + H+ (R06927, EC 1.1.1.1). Catalysed by S-(hydroxymethyl)glutathione dehydrogenase / alcohol dehydrogenase: E5E97_05275; acetaldehyde dehydrogenase / alcohol dehydrogenase: adhE; alcohol dehydrogenase: yiaY.
